Sulfur cycle - Mesorhizobium australicum
KEGG pathway mam01320
Organism: Mesorhizobium australicum (Prokaryotes > Bacteria > Alphaproteobacteria > Mesorhizobium)
The steps and any description are KEGG's general ones. This genome's genes are matched to them by orthology.
Only part of this genome's gene assignments is listed here.
Class: Pathway map

Assimilatory sulfate reduction, sulfate => H2S (module M00176, partly present):
1) Sulfate => Adenylyl sulfate. ATP + Sulfate <=> Diphosphate + Adenylyl sulfate (R00529, EC 2.7.7.4). Catalysed by bifunctional enzyme CysN/CysC: Mesau_05014; sulfate adenylyltransferase subunit 2: Mesau_05015.
2) Adenylyl sulfate => 3'-Phosphoadenylyl sulfate. ATP + Adenylyl sulfate <=> ADP + 3'-Phosphoadenylyl sulfate (R00509, EC 2.7.1.25). Catalysed by bifunctional enzyme CysN/CysC: Mesau_05014.
3) 3'-Phosphoadenylyl sulfate => Sulfite. Thioredoxin + 3'-Phosphoadenylyl sulfate <=> Thioredoxin disulfide + Sulfite + Adenosine 3',5'-bisphosphate (R02021, EC 1.8.4.8). Catalysed by phosphoadenosine phosphosulfate reductase: Mesau_01787.
4) Sulfite => Hydrogen sulfide. Hydrogen sulfide + 3 NADP+ + 3 H2O <=> Sulfite + 3 NADPH + 3 H+ (R00858, EC 1.8.1.2). Catalysed by sulfite reductase (NADPH) hemoprotein beta-component: Mesau_01786.

Further reactions:
  Hydrogen sulfide => L-Cysteine. O-Acetyl-L-serine + Hydrogen sulfide <=> L-Cysteine + Acetate (R00897, EC 2.5.1.47). Catalysed by cysteine synthase: Mesau_00745, Mesau_00833, Mesau_04201.
  Links S,S-Dimethyl-beta-propiothetin and Acrylic acid + Dimethyl sulfide. S,S-Dimethyl-beta-propiothetin <=> Dimethyl sulfide + Acrylic acid (R02574, EC 4.4.1.3). Catalysed by dimethylpropiothetin dethiomethylase: Mesau_03675.

Modules complete in this genome:
  Cysteine biosynthesis, serine => cysteine (M00021)
